One subsystem of Model Exported from COBRA Toolbox (hongzhonglu/yeast_GEM_multi_omics_analysis), a genome-scale metabolic model of Saccharomyces cerevisiae S288C: 11 reactions and 11 genes.

1. aldehyde dehydrogenase (indole-3-acetaldehyde, NAD)
   H2O + indol-3-ylacetaldehyde + NAD => 2 H+ + indole-3-acetate + NADH  (cytoplasm)
   Genes: ALD4 [YOR374W]

2. aldehyde dehydrogenase (indole-3-acetaldehyde, NADP)
   H2O + indol-3-ylacetaldehyde + NADP(+) => 2 H+ + indole-3-acetate + NADPH  (cytoplasm)
   Genes: ALD5 [YER073W] or ALD4 [YOR374W]

3. indole-3-pyruvate decarboxylase
   H+ + indole-3-pyruvate => carbon dioxide + indol-3-ylacetaldehyde  (cytoplasm)
   Genes: PDC6 [YGR087C] or PDC1 [YLR044C] or PDC5 [YLR134W]

4. aldehyde dehydrogenase (indole-3-acetaldehyde, NADP)
   H2O + indol-3-ylacetaldehyde + NADP(+) => 2 H+ + indole-3-acetate + NADPH  (cytoplasm)
   Genes: ALD6 [YPL061W]

5. L-tryptophan:oxygen 2,3-oxidoreductase (decyclizing)
   L-tryptophan + oxygen => N-formyl-L-kynurenine  (cytoplasm)
   Genes: BNA2 [YJR078W]

6. N-formyl-L-kynurenine amidohydrolase
   H2O + N-formyl-L-kynurenine => formate + H+ + L-kynurenine  (cytoplasm)
   Genes: BNA7 [YDR428C]

7. kynurenine 3-monooxygenase
   H+ + L-kynurenine + NADPH + oxygen => 3-hydroxy-L-kynurenine + H2O + NADP(+)  (cytoplasm)
   Genes: BNA4 [YBL098W]

8. 3-hydroxy-L-kynurenine hydrolase
   3-hydroxy-L-kynurenine + H2O => 3-hydroxyanthranilate + H+ + L-alanine  (cytoplasm)
   Genes: BNA5 [YLR231C]
   Note: model.S(601,40) curated (PR #222)

9. 3-hydroxyanthranilate 3,4-dioxygenase
   3-hydroxyanthranilate + oxygen => 2-amino-3-carboxymuconate-6-semialdehyde  (cytoplasm)
   Genes: BNA1 [YJR025C]
   Note: KEGG ID curated (PR #220) | model.S(601,42) curated (PR #222)

10. spontaneous 2-amino-3-carboxymuconate-6-semialdehyde to quinolinate
   2-amino-3-carboxymuconate-6-semialdehyde => H+ + H2O + quinolinate  (cytoplasm)
   Note: model.S(601,849) curated (PR #222)

11. spontaneous kynurenic acid to quinaldic acid
   2 H+ + NADPH + kynurenic acid => H2O + NADP(+) + quinaldic acid  (cytoplasm)
   Note: MetaNetX ID curated (PR #220) | KEGG ID curated (PR #220) | model.S(951,848) curated (PR #222) | model.S(955,848) curated (PR #222) | model.S(610,848) curated (PR #222) | model.S(601,848) curated (PR #222)

Subsystem: Tryptophan metabolism